Terpenoid backbone biosynthesis in an organism or community that the file does not name
Subsystem of SRR9222274.asm1 (Gibbons-Lab/2021_microbiome_course_data), a genome-scale metabolic model of an organism or community that the file does not name. It holds 6 reactions and 3 genes.
The model file names no subsystems; reactions are grouped by the subsystem or pathway that their identifiers have in BiGG, VMH, KEGG or MetaCyc, so a group may be only a fragment of its pathway.

1. MECDPDH4E
   2-C-methyl-D-erythritol 2,4-cyclodiphosphate + Reduced ferredoxin + H+ <=> Oxidized ferredoxin + 1-hydroxy-2-methyl-2-(E)-butenyl 4-diphosphate + H2O  (cytosol)
   Genes: k141_69_30

2. 1-hydroxy-2-methyl-2-(E)-butenyl 4-diphosphate reductase (dmpp) (DMPPS_syn), EC 1.17.1.2
   1-hydroxy-2-methyl-2-(E)-butenyl 4-diphosphate + H+ + NADPH => Dimethylallyl diphosphate + H2O + NADP+  (cytosol)
   Genes: k141_117_61

3. 1-hydroxy-2-methyl-2-(E)-butenyl 4-diphosphate reductase (ipdp) (IPDPS_syn), EC 1.17.1.2
   1-hydroxy-2-methyl-2-(E)-butenyl 4-diphosphate + H+ + NADPH => H2O + Isopentenyl diphosphate + NADP+  (cytosol)
   Genes: k141_117_61

4. Geranylgeranyltranstransferase (GGTT), EC 2.5.1.81
   Geranylgeranyl diphosphate + Isopentenyl diphosphate => All trans Pentaprenyl diphosphate + Diphosphate  (cytosol)
   Genes: k141_1_126

5. Trans pentaprenyltranstransferase (PPTT), EC 2.5.1.-
   Isopentenyl diphosphate + All trans Pentaprenyl diphosphate => All trans Hexaprenyl diphosphate + Diphosphate  (cytosol)
   Genes: k141_1_126

6. 2C-methyl-D-erythritol 2,4 cyclodiphosphate dehydratase (MECDPDH_syn)
   2-C-methyl-D-erythritol 2,4-cyclodiphosphate + NADPH => 1-hydroxy-2-methyl-2-(E)-butenyl 4-diphosphate + H2O + NADP+  (cytosol)
   Genes: k141_69_30

Genes: k141_117_61, k141_1_126, k141_69_30